cdm-EX_zn2_e1-no_metals_zincContext_Model (extrevaro/e-merlin): Fatty Acid Metabolism
Organism: Pseudomonas putida KT2440
131 reactions and 13 genes.
The model file names no subsystems; reactions are grouped by the subsystem or pathway that their identifiers have in BiGG, VMH, KEGG or MetaCyc, so a group may be only a fragment of its pathway.

- 3 hydroxy 11Z octadecenyl CoA <=> H2O + Trans cis octadeca 2 11 dienoyl CoA in the cytosol. 3 hydroxyacyl CoA dehydratase  3 hydroxy  11Z  octadecenyl CoA, encoded by PP_2136 or PP_2217.
- FAD + Vaccenyl coenzyme A <=> FADH2 + Trans cis octadeca 2 11 dienoyl CoA in the cytosol. Acyl CoA dehydrogenase  vaccenyl CoA, encoded by PP_1893.
- S 3 hydroxy 9Z hexadecenyl CoA <=> H2O + (E)-hexadec-2-enoyl-CoA in the cytosol. 3 hydroxyacyl CoA dehydratase  3 hydroxy  9Z  hexadecenyl CoA, encoded by PP_2136 or PP_2217.
- FAD + Hexadecenoyl-CoA (n-C16:1CoA) <=> FADH2 + (E)-hexadec-2-enoyl-CoA in the cytosol. Acyl CoA dehydrogenase  cis hexadec 9 enoyl CoA, encoded by PP_1893.
- S 3 hydroxy 7Z tetradecenyl CoA <=> H2O + Trans cis tetradeca 2 7 dienoyl CoA in the cytosol. 3 hydroxyacyl CoA dehydratase  3 hydroxy  7Z  tetradecenyl CoA, encoded by PP_2136 or PP_2217.
- FAD + Tetradecenoyl-CoA (n-C14:1CoA) <=> FADH2 + Trans cis tetradeca 2 7 dienoyl CoA in the cytosol. Acyl CoA dehydrogenase  cis tetradec 7 enoyl CoA, encoded by PP_1893.
- S 3 hydroxy 5Z dodedecenyl CoA <=> Trans cis dodedeca 2 5 dienoyl CoA + H2O in the cytosol. 3 hydroxyacyl CoA dehydratase  3 hydroxy  5Z  dodedecenyl CoA, encoded by PP_2136 or PP_2217.
- Cis dodedec 5 enoyl CoA + FAD <=> Trans cis dodedeca 2 5 dienoyl CoA + FADH2 in the cytosol. Acyl CoA dehydrogenase  cis dodedec 5 enoyl CoA  C121d5, encoded by PP_1893.
- S 3 hydroxy 9Z octadecenyl CoA <=> H2O + Trans cis octadeca 2 9 dienoyl CoA in the cytosol. 3 hydroxyacyl CoA dehydratase  3 hydroxy  9Z  octadecenyl CoA, encoded by PP_2136 or PP_2217.
- FAD + Octadecenoyl-CoA (n-C18:1CoA) <=> FADH2 + Trans cis octadeca 2 9 dienoyl CoA in the cytosol. Acyl CoA dehydrogenase  acyl CoA dehydrogenase  oleicyl CoA   C181d9, encoded by PP_1893.
- S 3 hydroxy 7Z hexadecenyl CoA <=> H2O + Trans cis hexadeca 2 7 dienoyl CoA in the cytosol. 3 hydroxyacyl CoA dehydratase  3 hydroxy  7Z  hexadecenyl CoA, encoded by PP_2136 or PP_2217.
- FAD + Cis hexadec 7 enoyl CoA <=> FADH2 + Trans cis hexadeca 2 7 dienoyl CoA in the cytosol. Acyl CoA dehydrogenase  cis hexadec 7 enoyl CoA, encoded by PP_1893.
- 3-hydroxy-(5Z)-dodecenoyl-CoA <=> H2O + Trans cis tetradeca 2 5 dienoyl CoA in the cytosol. 3 hydroxyacyl CoA dehydratase  3 hydroxy  5Z  tetradecenyl CoA, encoded by PP_2136 or PP_2217.
- FAD + Cis tetradec 5 enoyl CoATetradecenoyl CoA n C141d5CoA <=> FADH2 + Trans cis tetradeca 2 5 dienoyl CoA in the cytosol. Acyl CoA dehydrogenase  cis tetradec 5 enoyl CoA, encoded by PP_1893.
- S 3 hydroxy 6Z octadecenyl CoA <=> H2O + Trans cis octadeca 2 6 dienoyl CoA in the cytosol. 3 hydroxyacyl CoA dehydratase  3 hydroxy  6Z  octadecenyl CoA, encoded by PP_2136 or PP_2217.
- FAD + Petroselenic coenzyme A <=> FADH2 + Trans cis octadeca 2 6 dienoyl CoA in the cytosol. Acyl CoA dehydrogenase  petroselenyl CoA, encoded by PP_1893.
- S 3 hydroxy 4Z hexadecenyl CoA <=> H2O + Trans cis hexadeca 2 4 dienoyl CoA in the cytosol. 3 hydroxyacyl CoA dehydratase  3 hydroxy  4Z  hexadecenyl CoA, encoded by PP_2136 or PP_2217.
- FAD + Cis hexadec 4 enoyl CoA <=> FADH2 + Trans cis hexadeca 2 4 dienoyl CoA in the cytosol. Acyl CoA dehydrogenase  cis hexadec 4 enoyl CoA, encoded by PP_1893.
- S 3 hydroxy 9Z 12Z octadecedienyl CoA <=> Trans cis cis octadeca 2 9 12 trienoyl CoA + H2O in the cytosol. 3 hydroxyacyl CoA dehydratase  3 hydroxy  9Z 12Z  octadec dienyl CoA, encoded by PP_2136 or PP_2217.
- FAD + Linoleic coenzyme A <=> FADH2 + Trans cis cis octadeca 2 9 12 trienoyl CoA in the cytosol. Acyl CoA dehydrogenase  linoleic coenzyme A, encoded by PP_1893.
- 3-hydroxy-(7Z,10Z)-hexadecadienoyl-CoA <=> H2O + Trans cis cis hexadeca 2 7 10 trienoyl CoA in the cytosol. 3 hydroxyacyl CoA dehydratase  3 hydroxy  7Z 10Z  hexadec dienyl CoA, encoded by PP_2136 or PP_2217.
- FAD + Cis cis hexadec 7 10 dienoyl CoA <=> FADH2 + Trans cis cis hexadeca 2 7 10 trienoyl CoA in the cytosol. Acyl CoA dehydrogenase  cis cis hexadec 7 10 dienoyl CoA, encoded by PP_1893.
- S 3 hydroxy 5Z 8Z tetradecedienyl CoA <=> H2O + Trans cis cis tetradec 2 5 8 trienoyl CoA in the cytosol. 3 hydroxyacyl CoA dehydratase  3 hydroxy  5Z 8Z  tetradec dienyl CoA, encoded by PP_2136 or PP_2217.
- FAD + Cis cis tetradec 5 8 dienoyl CoA <=> FADH2 + Trans cis cis tetradec 2 5 8 trienoyl CoA in the cytosol. Acyl CoA dehydrogenase  cis cis tetradec 5 8 dienoyl CoA, encoded by PP_1893.
- S 3 hydroxy 6Z dodedecenyl CoA <=> Trans cis dodedec 2 6 dienoyl CoA + H2O in the cytosol. 3 hydroxyacyl CoA dehydratase  3 hydroxy  6Z  dodedecenyl CoA, encoded by PP_2136 or PP_2217.
- 3 Hydroxy 4Z decenoyl CoA <=> 2 trans 4 cis decadienoyl CoA + H2O in the cytosol. 3 hydroxyacyl CoA dehydratase  3 hydroxy  4Z  decenyl CoA, encoded by PP_2136 or PP_2217.
- 2 trans 4 cis decadienoyl CoA + H+ + NADPH => Trans-Dec-2-enoyl-CoA + NADP+ in the cytosol. 2 4 dienoyl CoA reductase, encoded by PP_2008.
- 4 cis decenoyl CoA + FAD <=> 2 trans 4 cis decadienoyl CoA + FADH2 in the cytosol. Acyl CoA dehydrogenase  4 cis decenoyl CoA, encoded by PP_1893.
- ATP C10H12N5O13P3 + CoA + Decanoate (n-C10:0) => AMP C10H12N5O7P + Decanoyl-CoA (n-C10:0CoA) + Diphosphate in the cytosol. Butyrate Coenzyme A Ligase, encoded by PP_4549 or PP_4550.
- ATP C10H12N5O13P3 + CoA + Dodecanoate (n-C12:0) => AMP C10H12N5O7P + Dodecanoyl-CoA (n-C12:0CoA) + Diphosphate in the cytosol. Long-Chain-Fatty-Acid Coenzyme A Ligase, encoded by PP_4549 or PP_4550.
- ATP C10H12N5O13P3 + CoA + Tetradecenoate (n-C14:1) => AMP C10H12N5O7P + Diphosphate + Tetradecenoyl-CoA (n-C14:1CoA) in the cytosol. Fatty acid  CoA ligase  tetradecenoate (EC 6.2.1.3), encoded by PP_4549 or PP_4550.
- ATP C10H12N5O13P3 [cytosol] + CoA [cytosol] + H+ [periplasm] + Vaccenic acid [periplasm] => AMP C10H12N5O7P [cytosol] + H+ [cytosol] + Diphosphate [cytosol] + Vaccenyl coenzyme A [cytosol]. Fatty acid CoA ligase  octadecenoate transport via vectoral Co A coupling, encoded by PP_2213 or PP_4549 or PP_4550.
- H2O + Vaccenyl coenzyme A => CoA + H+ + Vaccenic acid in the cytosol. Palmitoyl Coenzyme A Hydrolase, encoded by PP_4762.
- ATP C10H12N5O13P3 [cytosol] + CoA [cytosol] + H+ [periplasm] + Petroselaidic acid [periplasm] => AMP C10H12N5O7P [cytosol] + H+ [cytosol] + Diphosphate [cytosol] + Petroselenic coenzyme A [cytosol]. Fatty acid CoA ligase  petroselenic acid transport via vectoral Co A coupling, encoded by PP_2213 or PP_4549 or PP_4550.
- ATP C10H12N5O13P3 [cytosol] + CoA [cytosol] + H+ [periplasm] + Linoleic acid (all cis C18:2) n-6 [periplasm] => AMP C10H12N5O7P [cytosol] + H+ [cytosol] + Linoleic coenzyme A [cytosol] + Diphosphate [cytosol]. Fatty acid CoA ligase  linoleic acid transport via vectoral Co A coupling, encoded by PP_2213 or PP_4549 or PP_4550.
- H2O + Linoleic coenzyme A => CoA + H+ + Linoleic acid (all cis C18:2) n-6 in the cytosol. Linoleoyl-CoA hydrolase (18:2(9Z,12Z)) (EC 3.1.2, 3.1.2.2), encoded by PP_4762.
- ATP C10H12N5O13P3 + CoA + Hexanoate (n-C6:0) => AMP C10H12N5O7P + Hexanoyl-CoA (n-C6:0CoA) + Diphosphate in the cytosol. Fatty acid  CoA ligase  hexanoate, encoded by PP_4549 or PP_4550.
- ATP C10H12N5O13P3 [cytosol] + CoA [cytosol] + H+ [periplasm] + Heptanoate [periplasm] => AMP C10H12N5O7P [cytosol] + H+ [cytosol] + Heptanoyl-COA [cytosol] + Diphosphate [cytosol]. Fatty acid  CoA ligase  heptanoate transport via vectoral Co A coupling, encoded by PP_2213 or PP_4549 or PP_4550.
- H2O + Heptanoyl-COA => CoA + H+ + Heptanoate in the cytosol. Fatty acid CoA thioesterase  heptanoate, encoded by PP_4762.
- ATP C10H12N5O13P3 + CoA + Heptanoate => AMP C10H12N5O7P + Heptanoyl-COA + Diphosphate in the cytosol. Acyl-CoA synthetase (7:0), encoded by PP_4549 or PP_4550.
- FAD + Heptanoyl-COA <=> FADH2 + Hep 2 enoyl CoA in the cytosol. Acyl CoA dehydrogenase  heptanoyl CoA, encoded by PP_1893.
- H2O + Hep 2 enoyl CoA <=> 3 Hydroxyheptanoyl CoA in the cytosol. 3 hydroxyacyl CoA dehydratase  3 hydroxyheptanoyl CoA, encoded by PP_2136 or PP_2217.
- 3 Hydroxyheptanoyl CoA + NAD+ => 3 oxoheptanoyl CoA + H+ + NADH in the cytosol. 3 hydroxyacyl CoA dehydrogenase   3 oxoheptaryl CoA, encoded by PP_2136 or PP_2214.
- 3 oxoheptanoyl CoA + CoA => Acetyl-CoA + Pentanoyl-CoA in the cytosol. Acetyl CoA C acyltransferase  3 oxoheptaryl CoA, encoded by PP_2137 or PP_2215.
- H2O + Pentanoyl-CoA => CoA + H+ + Pentanoate in the cytosol. Fatty acid CoA thioesterase  pentanoate, encoded by PP_4762.
- ATP C10H12N5O13P3 + CoA + Pentanoate => AMP C10H12N5O7P + Diphosphate + Pentanoyl-CoA in the cytosol. Fatty acid  CoA ligase  pentanoate, encoded by PP_4549 or PP_4550.
- ATP C10H12N5O13P3 [cytosol] + CoA [cytosol] + H+ [periplasm] + Nonanoate C9H17O2 [periplasm] => AMP C10H12N5O7P [cytosol] + H+ [cytosol] + Nonanoyl CoA [cytosol] + Diphosphate [cytosol]. Fatty acid  CoA ligase  nonanoic acid transport via vectoral Co A coupling, encoded by PP_2213 or PP_4549 or PP_4550.
- H2O + Nonanoyl CoA => CoA + H+ + Nonanoate C9H17O2 in the cytosol. Fatty acid CoA thioesterase  nonanoate, encoded by PP_4762.
- ATP C10H12N5O13P3 + CoA + Nonanoate C9H17O2 => AMP C10H12N5O7P + Nonanoyl CoA + Diphosphate in the cytosol. Fatty acid  CoA ligase  nonanoic acid, encoded by PP_4549 or PP_4550.
- FAD + Nonanoyl CoA <=> FADH2 + Nona 2 enoyl CoA in the cytosol. Acyl CoA dehydrogenase  nonanoyl CoA, encoded by PP_1893.
- H2O + Nona 2 enoyl CoA <=> 3 Hydroxynonanoyl CoA in the cytosol. 3 hydroxyacyl CoA dehydratase  3 hydroxynonanoyl CoA, encoded by PP_2136 or PP_2217.
- 3 Hydroxynonanoyl CoA + NAD+ => 3 Oxononanoyl CoA + H+ + NADH in the cytosol. 3 hydroxyacyl CoA dehydrogenase  3 oxononaryl CoA, encoded by PP_2136 or PP_2214.
- 3 Oxononanoyl CoA + CoA => Acetyl-CoA + Heptanoyl-COA in the cytosol. Acetyl CoA C acyltransferase  3 oxononaryl CoA, encoded by PP_2137 or PP_2215.
- ATP C10H12N5O13P3 [cytosol] + CoA [cytosol] + H+ [periplasm] + 10 Phenyldecanoic acid [periplasm] => AMP C10H12N5O7P [cytosol] + H+ [cytosol] + Phenyl Decanoyl CoA Phe C100CoA [cytosol] + Diphosphate [cytosol]. Fatty acid  CoA ligase  Phenyl decanoate transport via vectoral Co A coupling, encoded by PP_2213 or PP_4549 or PP_4550.
- FAD + Phenyl Decanoyl CoA Phe C100CoA <=> FADH2 + Phenyl deca 2 enoyl CoA in the cytosol. Acyl CoA dehydrogenase  Phenyldecanoyl CoA, encoded by PP_0368 or PP_1893.
- H2O + Phenyl deca 2 enoyl CoA <=> 3 Hydroxyphenyldecanoyl CoA in the cytosol. 3 hydroxyacyl CoA dehydratase  3 hydroxyphenyldecanoyl CoA, encoded by PP_2136 or PP_2217.
- 3 Hydroxyphenyldecanoyl CoA + NAD+ => 3 Oxophenyldecanoyl CoA + H+ + NADH in the cytosol. 3 hydroxyacyl CoA dehydrogenase  3 oxophenydecanoyl CoA, encoded by PP_2136.
- ATP C10H12N5O13P3 [cytosol] + CoA [cytosol] + H+ [periplasm] + 5 phenylvaleric acid [periplasm] => AMP C10H12N5O7P [cytosol] + H+ [cytosol] + Diphosphate [cytosol] + Phenyl Pentanoyl CoA Phe C50CoA [cytosol]. Fatty acid  CoA ligase  Phenyl pentanoate transport via vectoral Co A coupling, encoded by PP_2213 or PP_4549 or PP_4550.
- FAD + Phenyl Pentanoyl CoA Phe C50CoA <=> FADH2 + Phenyl pent 2 enoyl CoA in the cytosol. Acyl CoA dehydrogenase  Phenylpentanoyl CoA, encoded by PP_0368 or PP_1893.
- H2O + Phenyl pent 2 enoyl CoA <=> 3 Hydroxyphenylpentanoyl CoA in the cytosol. 3 hydroxyacyl CoA dehydratase  3 hydroxyphenylpentanoyl CoA, encoded by PP_2136 or PP_2217.
- 3 Hydroxyphenylpentanoyl CoA + NAD+ => 3 Oxophenylpentanoyl CoA + H+ + NADH in the cytosol. 3 hydroxyacyl CoA dehydrogenase  3 oxophenypentanoyl CoA, encoded by PP_2136.
- ATP C10H12N5O13P3 [cytosol] + CoA [cytosol] + H+ [periplasm] + 6 Phenylhexanoic acid [periplasm] => AMP C10H12N5O7P [cytosol] + H+ [cytosol] + Phenyl Hexanoyl CoA Phe C160CoA [cytosol] + Diphosphate [cytosol]. Fatty acid  CoA ligase  Phenyl hexanoate transport via vectoral Co A coupling, encoded by PP_2213 or PP_4549 or PP_4550.
- FAD + Phenyl Hexanoyl CoA Phe C160CoA <=> FADH2 + Phenyl hexa 2 enoyl CoA in the cytosol. Acyl CoA dehydrogenase  Phenylhexanoyl CoA, encoded by PP_0368 or PP_1893.
- H2O + Phenyl hexa 2 enoyl CoA <=> 3 Hydroxyphenylhexanoyl CoA in the cytosol. 3 hydroxyacyl CoA dehydratase  3 hydroxyphenylhexanoyl CoA, encoded by PP_2136 or PP_2217.
- 3 Hydroxyphenylhexanoyl CoA + NAD+ => 3 Oxophenylhexanoyl CoA + H+ + NADH in the cytosol. 3 hydroxyacyl CoA dehydrogenase  3 oxophenyhexanoyl CoA, encoded by PP_2136.
- ATP C10H12N5O13P3 [cytosol] + CoA [cytosol] + H+ [periplasm] + 7 Phenylheptanoic acid [periplasm] => AMP C10H12N5O7P [cytosol] + H+ [cytosol] + Phenyl Heptanoyl CoA Phe C70CoA [cytosol] + Diphosphate [cytosol]. Fatty acid  CoA ligase  Phenyl heptanoate transport via vectoral Co A coupling, encoded by PP_2213 or PP_4549 or PP_4550.
- FAD + Phenyl Heptanoyl CoA Phe C70CoA <=> FADH2 + Phenyl hepta 2 enoyl CoA in the cytosol. Acyl CoA dehydrogenase  Phenylheptanoyl CoA, encoded by PP_0368 or PP_1893.
- H2O + Phenyl hepta 2 enoyl CoA <=> 3 Hydroxyphenylheptanoyl CoA in the cytosol. 3 hydroxyacyl CoA dehydratase  3 hydroxyphenylheptanoyl CoA, encoded by PP_2136 or PP_2217.
- 3 Hydroxyphenylheptanoyl CoA + NAD+ => 3 Oxophenylheptanoyl CoA + H+ + NADH in the cytosol. 3 hydroxyacyl CoA dehydrogenase  3 oxophenyheptanoyl CoA, encoded by PP_2136.
- ATP C10H12N5O13P3 [cytosol] + CoA [cytosol] + H+ [periplasm] + 8 Phenyloctanoic acid [periplasm] => AMP C10H12N5O7P [cytosol] + H+ [cytosol] + Phenyl Octanoyl CoA Phe C80CoA [cytosol] + Diphosphate [cytosol]. Fatty acid  CoA ligase  Phenyl octanoate transport via vectoral Co A coupling, encoded by PP_2213 or PP_4549 or PP_4550.
- FAD + Phenyl Octanoyl CoA Phe C80CoA <=> FADH2 + Phenyl octa 2 enoyl CoA in the cytosol. Acyl CoA dehydrogenase  Phenyloctanoyl CoA, encoded by PP_0368 or PP_1893.
- H2O + Phenyl octa 2 enoyl CoA <=> 3 Hydroxyphenyloctanoyl CoA in the cytosol. 3 hydroxyacyl CoA dehydratase  3 hydroxyphenyloctanoyl CoA, encoded by PP_2136 or PP_2217.
- 3 Hydroxyphenyloctanoyl CoA + NAD+ => 3 Oxophenyloctanoyl CoA + H+ + NADH in the cytosol. 3 hydroxyacyl CoA dehydrogenase  3 oxophenyoctanoyl CoA, encoded by PP_2136.
- ATP C10H12N5O13P3 [cytosol] + CoA [cytosol] + H+ [periplasm] + 9 Phenylnonanoic acid [periplasm] => AMP C10H12N5O7P [cytosol] + H+ [cytosol] + Phenyl nonanoyl CoA Phe C90CoA [cytosol] + Diphosphate [cytosol]. Fatty acid  CoA ligase  Phenyl nonanoate transport via vectoral Co A coupling, encoded by PP_2213 or PP_4549 or PP_4550.
- FAD + Phenyl nonanoyl CoA Phe C90CoA <=> FADH2 + Phenyl nona 2 enoyl CoA in the cytosol. Acyl CoA dehydrogenase  Phenylnonanoyl CoA, encoded by PP_0368 or PP_1893.
- H2O + Phenyl nona 2 enoyl CoA <=> 3 Hydroxyphenylnonanoyl CoA in the cytosol. 3 hydroxyacyl CoA dehydratase  3 hydroxyphenylnonanoyl CoA, encoded by PP_2136 or PP_2217.
- 3 Hydroxyphenylnonanoyl CoA + NAD+ => 3 Oxophenylnonanoyl CoA + H+ + NADH in the cytosol. 3 hydroxyacyl CoA dehydrogenase  3 oxophenynonanoyl CoA, encoded by PP_2136.
- 6 acetylthiohexanoic acid [periplasm] + ATP C10H12N5O13P3 [cytosol] + CoA [cytosol] + H+ [periplasm] => 6 Acetylthiohexanoyl CoA [cytosol] + AMP C10H12N5O7P [cytosol] + H+ [cytosol] + Diphosphate [cytosol]. Fatty acid  CoA ligase  6 acetylthiohexanoate transport via vectoral Co A coupling, encoded by PP_2213 or PP_4549 or PP_4550.
- 6 Acetylthiohexanoyl CoA + FAD <=> 6 acetylthiohex 2 enoyl CoA + FADH2 in the cytosol. Acyl CoA dehydrogenase  6 acetylthiohexanoyl CoA, encoded by PP_1893.
- 6 acetylthiohex 2 enoyl CoA + H2O <=> 3 Hydroxy 6 acetylthiohexanoyl CoA in the cytosol. 3 hydroxyacyl CoA dehydratase  3 hydroxy 6 acetylthiohexanoyl CoA, encoded by PP_2136 or PP_2217.
- 3 Hydroxy 6 acetylthiohexanoyl CoA + NAD+ => 3 Oxo 6 acetylthiohexanoyl CoA + H+ + NADH in the cytosol. 3 hydroxyacyl CoA dehydrogenase  3 oxo 6acetylthiohexanoyl CoA, encoded by PP_2136 or PP_2214.
- 3 Oxo 6 acetylthiohexanoyl CoA + CoA => 4 Acetylthiobutanoyl CoA + Acetyl-CoA in the cytosol. Acetyl CoA C acyltransferase  3 oxo 6 acetylthiohexanoyl CoA, encoded by PP_2137 or PP_2215.
- 4 Acetylthiobutanoyl CoA + FAD <=> 4 acetylthiobut 2 enoyl CoA + FADH2 in the cytosol. Acyl CoA dehydrogenase  4 acetylthiobutanoyl CoA, encoded by PP_1893.
- 4 acetylthiobut 2 enoyl CoA + H2O <=> 3 Hydroxy 4 acetylthiobutanyl CoA in the cytosol. 3 hydroxyacyl CoA dehydratase  3 hydroxy 4 acetylthiobutanoyl CoA, encoded by PP_2136 or PP_2217.
- 3 hydroxy 11Z octadecenyl CoA + NAD+ => 3 oxo 11Z octadecenyl CoA + H+ + NADH in the cytosol. 3 hydroxyacyl CoA dehydrogenase  3 oxo  11Z  octadecenyl CoA, encoded by PP_2136 or PP_2214.
- 3 oxo 11Z octadecenyl CoA + CoA => Acetyl-CoA + Hexadecenoyl-CoA (n-C16:1CoA) in the cytosol. Acetyl CoA C acyltransferase  cis hexadec 9 enoyl CoA, encoded by PP_2137 or PP_2215.
- S 3 hydroxy 9Z hexadecenyl CoA + NAD+ => 3 oxo 9Z hexadecenyl CoA + H+ + NADH in the cytosol. 3 hydroxyacyl CoA dehydrogenase  3 oxo  9Z  hexadecenyl CoA, encoded by PP_2136 or PP_2214.
- 3 oxo 9Z hexadecenyl CoA + CoA => Acetyl-CoA + Tetradecenoyl-CoA (n-C14:1CoA) in the cytosol. Acetyl CoA C acyltransferase  cis tetradec 7 enoyl CoA, encoded by PP_2137 or PP_2215.
- S 3 hydroxy 7Z tetradecenyl CoA + NAD+ => 3 oxo 7Z tetradecenyl CoA + H+ + NADH in the cytosol. 3 hydroxyacyl CoA dehydrogenase  3 oxo  7Z  tetradecenyl CoA, encoded by PP_2136 or PP_2214.
- 3 oxo 7Z tetradecenyl CoA + CoA => Acetyl-CoA + Cis dodedec 5 enoyl CoA in the cytosol. Acetyl CoA C acyltransferase  cis dodedec 5 enoyl CoA  C121d5, encoded by PP_2137 or PP_2215.
- S 3 hydroxy 5Z dodedecenyl CoA + NAD+ => 3 oxo 5Z dodedecenyl CoA + H+ + NADH in the cytosol. 3 hydroxyacyl CoA dehydrogenase  3 oxo  5Z  dodedecenyl CoA, encoded by PP_2136 or PP_2214.
- 3 oxo 5Z dodedecenyl CoA + CoA => Acetyl-CoA + 1-decanoyl-CoA in the cytosol. Acetyl CoA C acyltransferase  cis dec 3 enoyl CoA  C101d3, encoded by PP_2137 or PP_2215.
- 1-decanoyl-CoA => Trans-Dec-2-enoyl-CoA in the cytosol. Decenyl coa cis trans isomerization  cis dec 3 enoyl CoA, encoded by PP_2136.
- S 3 hydroxy 9Z octadecenyl CoA + NAD+ => 3 oxo 9Z octadecenyl CoA + H+ + NADH in the cytosol. 3 hydroxyacyl CoA dehydrogenase  3 oxo  9Z  octadecenyl CoA, encoded by PP_2136 or PP_2214.
- 3 oxo 9Z octadecenyl CoA + CoA => Acetyl-CoA + Cis hexadec 7 enoyl CoA in the cytosol. Acetyl CoA C acyltransferase  cis hexadec 7 enoyl CoA, encoded by PP_2137 or PP_2215.
- S 3 hydroxy 7Z hexadecenyl CoA + NAD+ => 3 oxo 7Z hexadecenyl CoA + H+ + NADH in the cytosol. 3 hydroxyacyl CoA dehydrogenase  3 oxo  7Z  hexadecenyl CoA, encoded by PP_2136 or PP_2214.
- 3 oxo 7Z hexadecenyl CoA + CoA => Acetyl-CoA + Cis tetradec 5 enoyl CoATetradecenoyl CoA n C141d5CoA in the cytosol. Acetyl CoA C acyltransferase  cis tetradec 5 enoyl CoA, encoded by PP_2137 or PP_2215.
- 3-hydroxy-(5Z)-dodecenoyl-CoA + NAD+ => 3 oxo 5Z tetradecenyl CoA + H+ + NADH in the cytosol. 3 hydroxyacyl CoA dehydrogenase  3 oxo  5Z  tetradecenyl CoA, encoded by PP_2136 or PP_2214.
- 3 oxo 5Z tetradecenyl CoA + CoA => Acetyl-CoA + Cis dodedec 3 enoyl CoAdodedecenoyl CoA n C121d3CoA in the cytosol. Acetyl CoA C acyltransferase  cis dodedec 3 enoyl CoA  C121d3, encoded by PP_2137 or PP_2215.
- Cis dodedec 3 enoyl CoAdodedecenoyl CoA n C121d3CoA => Trans-Dodec-2-enoyl-CoA in the cytosol. Dodecenyl coa cis trans isomerization  cis dodec 3 enoyl CoA, encoded by PP_2136.
- S 3 hydroxy 6Z octadecenyl CoA + NAD+ => 3 oxo 6Z octadecenyl CoA + H+ + NADH in the cytosol. 3 hydroxyacyl CoA dehydrogenase  3 oxo  6Z  octadecenyl CoA, encoded by PP_2136 or PP_2214.
- 3 oxo 6Z octadecenyl CoA + CoA => Acetyl-CoA + Cis hexadec 4 enoyl CoA in the cytosol. Acetyl CoA C acyltransferase  cis hexadec 4 enoyl CoA, encoded by PP_2137 or PP_2215.
- S 3 hydroxy 4Z hexadecenyl CoA + NAD+ => 3 oxo 4Z hexadecenyl CoA + H+ + NADH in the cytosol. 3 hydroxyacyl CoA dehydrogenase  3 oxo  4Z  hexadecenyl CoA, encoded by PP_2136 or PP_2214.
- 3 oxo 4Z hexadecenyl CoA + CoA => Acetyl-CoA + Cis tetradec 2 enoyl CoATetradecenoyl CoA n C141 2Z CoA in the cytosol. Acetyl CoA C acyltransferase  cis tetradec 2 enoyl CoA, encoded by PP_2137 or PP_2215.
- S 3 hydroxy 9Z 12Z octadecedienyl CoA + NAD+ => 3 oxo 9Z 12Z octadec dienyl CoA + H+ + NADH in the cytosol. 3 hydroxyacyl CoA dehydrogenase  3 oxo  9Z 12Z  octadec dienyl CoA, encoded by PP_2136 or PP_2214.
- 3 oxo 9Z 12Z octadec dienyl CoA + CoA => Acetyl-CoA + Cis cis hexadec 7 10 dienoyl CoA in the cytosol. Acetyl CoA C acyltransferase  cis cis hexadec 7 10 dienoyl CoA, encoded by PP_2137 or PP_2215.
- 3-hydroxy-(7Z,10Z)-hexadecadienoyl-CoA + NAD+ => 3-oxo-(7Z,10Z)-hexadecadienoyl-CoA + H+ + NADH in the cytosol. 3 hydroxyacyl CoA dehydrogenase  3 oxo  7Z 10Z  hexadec dienyl CoA, encoded by PP_2136 or PP_2214.
- 3-oxo-(7Z,10Z)-hexadecadienoyl-CoA + CoA => Acetyl-CoA + Cis cis tetradec 5 8 dienoyl CoA in the cytosol. Acetyl CoA C acyltransferase  cis cis tetradec 5 8 dienoyl CoA, encoded by PP_2137 or PP_2215.
- S 3 hydroxy 5Z 8Z tetradecedienyl CoA + NAD+ => 3 oxo 5Z 8Z tetradec dienyl CoA + H+ + NADH in the cytosol. 3 hydroxyacyl CoA dehydrogenase  3 oxo  5Z 8Z  tetradec dienyl CoA, encoded by PP_2136 or PP_2214.
- 3 oxo 5Z 8Z tetradec dienyl CoA + CoA => Acetyl-CoA + Cis cis dodedec 3 6 dienoyl CoA in the cytosol. Acetyl CoA C acyltransferase  cis cis dodedec 3 6 dienoyl CoA, encoded by PP_2137 or PP_2215.
- Cis cis dodedec 3 6 dienoyl CoA => Trans cis dodedec 2 6 dienoyl CoA in the cytosol. Cis trans isomerization  cis trans isomerization  3Z 6Z dodec dienoyl CoA, encoded by PP_2136.
- S 3 hydroxy 6Z dodedecenyl CoA + NAD+ => 3 oxo 6Z dodedecenyl CoA + H+ + NADH in the cytosol. 3 hydroxyacyl CoA dehydrogenase  3 oxo  6Z  dodedecenyl CoA, encoded by PP_2136 or PP_2214.
- 3 oxo 6Z dodedecenyl CoA + CoA => Acetyl-CoA + 4 cis decenoyl CoA in the cytosol. Acetyl CoA C acyltransferase  4 cis decenoyl CoA, encoded by PP_2137 or PP_2215.
- 3 Hydroxy 4Z decenoyl CoA + NAD+ => 3 oxo 4Z decenoyl CoA + H+ + NADH in the cytosol. 3 hydroxyacyl CoA dehydrogenase  3 oxo  4Z  decenyl CoA, encoded by PP_2136 or PP_2214.
- H2O + Triacylglycerol hexadecanoate => 1,2-Diacyl-sn-glycerol (dihexadecanoyl, n-C16:0) + H+ + Hexadecanoate (n-C16:0) in the extracellular space. Triacylglycerol lipase  extracellular hexadecanoate, encoded by PP_4854.
- 1,2-Diacyl-sn-glycerol (dihexadecanoyl, n-C16:0) + H2O => 1 Acyl sn glycerol hexadecanoate + H+ + Hexadecanoate (n-C16:0) in the extracellular space. Diacyl sn glycerol lipase  extracellular hexadecanoate, encoded by PP_4854.
- 1 Acyl sn glycerol hexadecanoate + H2O => H+ + Glycerol + Hexadecanoate (n-C16:0) in the extracellular space. Acylglycerol lipase  extracellular hexadecanoate, encoded by PP_4854.
- H2O + Triacylglycerol octadecanoate => 1,2-Diacyl-sn-glycerol (dioctadecanoyl, n-C18:0) + H+ + Octadecanoate (n-C18:0) in the extracellular space. Triacylglycerol lipase  extracellular octadecanoate, encoded by PP_4854.
- 1,2-Diacyl-sn-glycerol (dioctadecanoyl, n-C18:0) + H2O => 1 Acyl sn glycerol octadecanoate + H+ + Octadecanoate (n-C18:0) in the extracellular space. Diacyl sn glycerol lipase  extracellular octadecanoate, encoded by PP_4854.
- 1 Acyl sn glycerol octadecanoate + H2O => H+ + Glycerol + Octadecanoate (n-C18:0) in the extracellular space. Acylglycerol lipase  extracellular octadecanoate, encoded by PP_4854.
- H2O + Triacylglycerol nC181d9 => 1 2 Diacyl sn glycerol nC181d9 + H+ + Octadecenoate (n-C18:1) in the extracellular space. Triacylglycerol lipase  extracellular nC181d9, encoded by PP_4854.
- 1 2 Diacyl sn glycerol nC181d9 + H2O => 1 Acyl sn glycerol nC181d9 + H+ + Octadecenoate (n-C18:1) in the extracellular space. Diacyl sn glycerol lipase  extracellular nC181d9, encoded by PP_4854.
- 1 Acyl sn glycerol nC181d9 + H2O => H+ + Glycerol + Octadecenoate (n-C18:1) in the extracellular space. Acylglycerol lipase  extracellular nC181d9, encoded by PP_4854.
- H2O + Triacylglycerol nC182d9d12 => 1 2 Diacyl sn glycerol nC182d9d12 + H+ + Linoleic acid (all cis C18:2) n-6 in the extracellular space. Triacylglycerol lipase  extracellular nC181d9d12, encoded by PP_4854.
- 1 2 Diacyl sn glycerol nC182d9d12 + H2O => 1 Acyl sn glycerol nC182d9d12 + H+ + Linoleic acid (all cis C18:2) n-6 in the extracellular space. Diacyl sn glycerol lipase  extracellular nC181d9d12, encoded by PP_4854.
- 1 Acyl sn glycerol nC182d9d12 + H2O => H+ + Glycerol + Linoleic acid (all cis C18:2) n-6 in the extracellular space. Acylglycerol lipase  extracellular nC181d9d12, encoded by PP_4854.
- 3-Hydroxypentoyl-CoA + NADP+ => H+ + NADPH + 3 Oxopentanoyl CoA in the cytosol. 3R 3 Hydroxypentanoyl CoA reductase, encoded by PP_2136.
- FAD + 4 Phenyl butyryl CoA Phe C4CoA <=> FADH2 + 4 Phenyl but 2 enoyl CoA in the cytosol. Acyl CoA dehydrogenase  Phenylbutyryl CoA, encoded by PP_0368 or PP_1893.
- H2O + 4 Phenyl but 2 enoyl CoA <=> 3 Hydroxyphenylbutanoyl CoA in the cytosol. 3 hydroxyacyl CoA dehydratase  3 hydroxyphenylbutyryl CoA, encoded by PP_2136 or PP_2217.
- 3 Hydroxyphenylbutanoyl CoA + NAD+ => 3 Oxophenylbutanoyl CoA + H+ + NADH in the cytosol. 3 hydroxyacyl CoA dehydrogenase  3 oxophenybutyryl CoA, encoded by PP_2136.
- FAD + 3 Phenyl propionyl CoA Phe C30 CoA <=> Cinnamoyl CoA + FADH2 in the cytosol. Acyl CoA dehydrogenase  Phenylpropionyl CoA, encoded by PP_0368 or PP_1893.

Genes: PP_2136, PP_2008, PP_1893, PP_2217, PP_4762, PP_4549, PP_4550, PP_2213, PP_2214, PP_2137, PP_2215, PP_4854, PP_0368